One subsystem of StdEciJO1366 (JBEI/edd), a genome-scale metabolic model of an organism or community that the file does not name: 8 reactions and 1 gene.
The model file names no subsystems; reactions are grouped by the subsystem or pathway that their identifiers have in BiGG, VMH, KEGG or MetaCyc, so a group may be only a fragment of its pathway.

- Isocitrate => Glyoxylate + Succinate in the cytosol. Isocitrate lyase (EC 4.1.3.1), encoded by N.A..
- Acetyl-CoA + Glyoxylate + H2O => Coenzyme A + H+ + L-Malate in the cytosol. Malate synthase (EC 2.3.3.9), encoded by N.A..
- L-Malate + Nicotinamide adenine dinucleotide => CO2 + Nicotinamide adenine dinucleotide - reduced + Pyruvate in the cytosol. Malic enzyme (NAD) (EC 1.1.1.38, 1.1.1.39), encoded by N.A..
- L-Malate + Nicotinamide adenine dinucleotide phosphate => CO2 + Nicotinamide adenine dinucleotide phosphate - reduced + Pyruvate in the cytosol. Malic enzyme (NADP) (EC 1.1.1.40), encoded by N.A..
- H2O + Diphosphate => H+ + 2 Phosphate in the cytosol. Inorganic diphosphatase (EC 3.6.1.1), encoded by N.A..
- H2O + Inorganic triphosphate => H+ + Phosphate + Diphosphate in the cytosol. Inorganic triphosphatase (EC 3.6.1.25), encoded by N.A..
- CO2 + H2O + Phosphoenolpyruvate => H+ + Oxaloacetate + Phosphate in the cytosol. Phosphoenolpyruvate carboxylase (EC 4.1.1.31), encoded by N.A..
- ATP + Oxaloacetate => ADP + CO2 + Phosphoenolpyruvate in the cytosol. Phosphoenolpyruvate carboxykinase (EC 4.1.1.49), encoded by N.A..

Subsystem: Anaplerotic Reactions